salmonella_gem (brianjamesschmidt/gim3e): Transport Inner Membrane (part 1 of 2)
Organism: Salmonella enterica subsp. enterica serovar Typhimurium str. LT2
299 reactions and 198 genes.

- 1-2-Diacyl-sn-glycerol-didodecanoyl-n-C120 [periplasm] → 1-2-Diacyl-sn-glycerol-didodecanoyl-n-C120 [cytoplasm]. 1 2 diacylglycerol transport via flipping periplasm to cytoplasm n C120, no gene assigned.
- 1-2-Diacyl-sn-glycerol-ditetradecanoyl-n-C140 [periplasm] → 1-2-Diacyl-sn-glycerol-ditetradecanoyl-n-C140 [cytoplasm]. 1 2 diacylglycerol transport via flipping periplasm to cytoplasm n C140, no gene assigned.
- 1-2-Diacyl-sn-glycerol-ditetradec-7-enoyl-n-C141 [periplasm] → 1-2-Diacyl-sn-glycerol-ditetradec-7-enoyl-n-C141 [cytoplasm]. 1 2 diacylglycerol transport via flipping periplasm to cytoplasm n C141, no gene assigned.
- 1-2-Diacyl-sn-glycerol-dihexadecanoyl-n-C160 [periplasm] → 1-2-Diacyl-sn-glycerol-dihexadecanoyl-n-C160 [cytoplasm]. 1 2 diacylglycerol transport via flipping periplasm to cytoplasm n C160, no gene assigned.
- 1-2-Diacyl-sn-glycerol-dihexadec-9-enoyl-n-C161 [periplasm] → 1-2-Diacyl-sn-glycerol-dihexadec-9-enoyl-n-C161 [cytoplasm]. 1 2 diacylglycerol transport via flipping periplasm to cytoplasm n C161, no gene assigned.
- 1-2-Diacyl-sn-glycerol-dioctadecanoyl-n-C180 [periplasm] → 1-2-Diacyl-sn-glycerol-dioctadecanoyl-n-C180 [cytoplasm]. 1 2 diacylglycerol transport via flipping periplasm to cytoplasm n C180, no gene assigned.
- 1-2-Diacyl-sn-glycerol-dioctadec-11-enoyl-n-C181 [periplasm] → 1-2-Diacyl-sn-glycerol-dioctadec-11-enoyl-n-C181 [cytoplasm]. 1 2 diacylglycerol transport via flipping periplasm to cytoplasm n C181, no gene assigned.
- R-Propane-1-2-diol [periplasm] ⇌ R-Propane-1-2-diol [cytoplasm]. R Propane 1 2 diol facilitated transport periplasm, encoded by pduF [STM2037].
- S-Propane-1-2-diol [periplasm] ⇌ S-Propane-1-2-diol [cytoplasm]. S Propane 1 2 diol facilitated transport periplasm, encoded by pduF [STM2037].
- S-Propane-1-2-diol [periplasm] ⇌ S-Propane-1-2-diol [cytoplasm]. S Propane 1 2 diol facilitated transport 2 periplasm, encoded by pduF [STM2037].
- ATP [cytoplasm] + 1-4-alpha-D-glucan [periplasm] + H2O [cytoplasm] → H [cytoplasm] + ADP [cytoplasm] + Phosphate [cytoplasm] + 1-4-alpha-D-glucan [cytoplasm]. 1 4 alpha D glucan transport via ABC system periplasm, encoded by malE [STM4229] and malF [STM4228] and malG [STM4227] and malK [STM4230].
- 2-3-diaminopropionate [periplasm] + H [periplasm] → 2-3-diaminopropionate [cytoplasm] + H [cytoplasm]. 2 3 diaminopropionate transport in via proton symport, no gene assigned.
- 2-dodecanoyl-sn-glycerol-3-phosphate [periplasm] → 2-dodecanoyl-sn-glycerol-3-phosphate [cytoplasm]. 2 Acyl sn glycero 3 phosphatidate n C120 transporter via facilitated diffusion periplasm, encoded by ygeD [STM3009].
- 2-tetradecanoyl-sn-glycerol-3-phosphate [periplasm] → 2-tetradecanoyl-sn-glycerol-3-phosphate [cytoplasm]. 2 Acyl sn glycero 3 phosphatidate n C140 transporter via facilitated diffusion periplasm, encoded by ygeD [STM3009].
- 2-tetradec-7-enoyl-sn-glycerol-3-phosphate [periplasm] → 2-tetradec-7-enoyl-sn-glycerol-3-phosphate [cytoplasm]. 2 Acyl sn glycero 3 phosphatidate n C141 transporter via facilitated diffusion periplasm, encoded by ygeD [STM3009].
- 2-hexadecanoyl-sn-glycerol-3-phosphate [periplasm] → 2-hexadecanoyl-sn-glycerol-3-phosphate [cytoplasm]. 2 Acyl sn glycero 3 phosphatidate n C160 transporter via facilitated diffusion periplasm, encoded by ygeD [STM3009].
- 2-hexadec-9-enoyl-sn-glycerol-3-phosphate [periplasm] → 2-hexadec-9-enoyl-sn-glycerol-3-phosphate [cytoplasm]. 2 Acyl sn glycero 3 phosphatidate n C161 transporter via facilitated diffusion periplasm, encoded by ygeD [STM3009].
- 2-octadecanoyl-sn-glycerol-3-phosphate [periplasm] → 2-octadecanoyl-sn-glycerol-3-phosphate [cytoplasm]. 2 Acyl sn glycero 3 phosphatidate n C180 transporter via facilitated diffusion periplasm, encoded by ygeD [STM3009].
- 2-octadec-11-enoyl-sn-glycerol-3-phosphate [periplasm] → 2-octadec-11-enoyl-sn-glycerol-3-phosphate [cytoplasm]. 2 Acyl sn glycero 3 phosphatidate n C181 transporter via facilitated diffusion periplasm, encoded by ygeD [STM3009].
- 2-Acyl-sn-glycero-3-phosphoethanolamine-n-C120 [periplasm] → 2-Acyl-sn-glycero-3-phosphoethanolamine-n-C120 [cytoplasm]. 2 Acyl sn glycero 3 phosphoethanolamine n C120 transporter via facilitated diffusion periplasm, encoded by ygeD [STM3009].
- 2-Acyl-sn-glycero-3-phosphoethanolamine-n-C140 [periplasm] → 2-Acyl-sn-glycero-3-phosphoethanolamine-n-C140 [cytoplasm]. 2 Acyl sn glycero 3 phosphoethanolamine n C140 transporter via facilitated diffusion periplasm, encoded by ygeD [STM3009].
- 2-Acyl-sn-glycero-3-phosphoethanolamine-n-C141 [periplasm] → 2-Acyl-sn-glycero-3-phosphoethanolamine-n-C141 [cytoplasm]. 2 Acyl sn glycero 3 phosphoethanolamine n C141 transporter via facilitated diffusion periplasm, encoded by ygeD [STM3009].
- 2-Acyl-sn-glycero-3-phosphoethanolamine-n-C160 [periplasm] → 2-Acyl-sn-glycero-3-phosphoethanolamine-n-C160 [cytoplasm]. 2 Acyl sn glycero 3 phosphoethanolamine n C160 transporter via facilitated diffusion periplasm, encoded by ygeD [STM3009].
- 2-Acyl-sn-glycero-3-phosphoethanolamine-n-C161 [periplasm] → 2-Acyl-sn-glycero-3-phosphoethanolamine-n-C161 [cytoplasm]. 2 Acyl sn glycero 3 phosphoethanolamine n C161 transporter via facilitated diffusion periplasm, encoded by ygeD [STM3009].
- 2-Acyl-sn-glycero-3-phosphoethanolamine-n-C180 [periplasm] → 2-Acyl-sn-glycero-3-phosphoethanolamine-n-C180 [cytoplasm]. 2 Acyl sn glycero 3 phosphoethanolamine n C180 transporter via facilitated diffusion periplasm, encoded by ygeD [STM3009].
- 2-Acyl-sn-glycero-3-phosphoethanolamine-n-C181 [periplasm] → 2-Acyl-sn-glycero-3-phosphoethanolamine-n-C181 [cytoplasm]. 2 Acyl sn glycero 3 phosphoethanolamine n C181 transporter via facilitated diffusion periplasm, encoded by ygeD [STM3009].
- 2-Acyl-sn-glycero-3-phosphoglycerol-n-C120 [periplasm] → 2-Acyl-sn-glycero-3-phosphoglycerol-n-C120 [cytoplasm]. 2 Acyl sn glycero 3 phosphoglycerol n C120 transporter via facilitated diffusion periplasm, encoded by ygeD [STM3009].
- 2-Acyl-sn-glycero-3-phosphoglycerol-n-C140 [periplasm] → 2-Acyl-sn-glycero-3-phosphoglycerol-n-C140 [cytoplasm]. 2 Acyl sn glycero 3 phosphoglycerol n C140 transporter via facilitated diffusion periplasm, encoded by ygeD [STM3009].
- 2-Acyl-sn-glycero-3-phosphoglycerol-n-C141 [periplasm] → 2-Acyl-sn-glycero-3-phosphoglycerol-n-C141 [cytoplasm]. 2 Acyl sn glycero 3 phosphoglycerol n C141 transporter via facilitated diffusion periplasm, encoded by ygeD [STM3009].
- 2-Acyl-sn-glycero-3-phosphoglycerol-n-C160 [periplasm] → 2-Acyl-sn-glycero-3-phosphoglycerol-n-C160 [cytoplasm]. 2 Acyl sn glycero 3 phosphoglycerol n C160 transporter via facilitated diffusion periplasm, encoded by ygeD [STM3009].
- 2-Acyl-sn-glycero-3-phosphoglycerol-n-C161 [periplasm] → 2-Acyl-sn-glycero-3-phosphoglycerol-n-C161 [cytoplasm]. 2 Acyl sn glycero 3 phosphoglycerol n C161 transporter via facilitated diffusion periplasm, encoded by ygeD [STM3009].
- 2-Acyl-sn-glycero-3-phosphoglycerol-n-C180 [periplasm] → 2-Acyl-sn-glycero-3-phosphoglycerol-n-C180 [cytoplasm]. 2 Acyl sn glycero 3 phosphoglycerol n C180 transporter via facilitated diffusion periplasm, encoded by ygeD [STM3009].
- 2-Acyl-sn-glycero-3-phosphoglycerol-n-C181 [periplasm] → 2-Acyl-sn-glycero-3-phosphoglycerol-n-C181 [cytoplasm]. 2 Acyl sn glycero 3 phosphoglycerol n C181 transporter via facilitated diffusion periplasm, encoded by ygeD [STM3009].
- H [periplasm] + 5-Dehydro-D-gluconate [periplasm] ⇌ 5-Dehydro-D-gluconate [cytoplasm] + H [cytoplasm]. 5 Dehydro D gluconate transport via proton symport reversible periplasm, encoded by idnT [STM4482].
- H [periplasm] + 4-Aminobutanoate [periplasm] → H [cytoplasm] + 4-Aminobutanoate [cytoplasm]. 4 aminobutyrate transport in via proton symport periplasm, encoded by gabP [STM2793].
- Acetaldehyde [periplasm] ⇌ Acetaldehyde [cytoplasm]. acetaldehyde reversible transport periplasm, spontaneous (no gene).
- N-Acetylneuraminate [periplasm] + H [periplasm] → N-Acetylneuraminate [cytoplasm] + H [cytoplasm]. N acetylneuraminate proton symport periplasm, encoded by nanT [STM3338].
- O-Acetyl-L-serine [cytoplasm] → O-Acetyl-L-serine [periplasm]. O Acetyl L serine export via facilitated transport, encoded by yfiK [STM2645] or ydeD [STM1517].
- Acetate [periplasm] + H [periplasm] ⇌ H [cytoplasm] + Acetate [cytoplasm]. acetate reversible transport via proton symport periplasm, no gene assigned.
- Acetate [periplasm] + Sodium [periplasm] → Sodium [cytoplasm] + Acetate [cytoplasm]. NaAcetate symport periplasm, encoded by yjcG [STM4273].
- Adenine [periplasm] + H [periplasm] ⇌ H [cytoplasm] + Adenine [cytoplasm]. adenine transport via proton symport reversible  periplasm, encoded by yicE [STM3747].
- Adenosine [periplasm] + H [periplasm] → H [cytoplasm] + Adenosine [cytoplasm]. adenosine transport in via proton symport periplasm, encoded by nupG [STM3113] or nupC [STM2409].
- Adenosine [periplasm] + H [periplasm] ⇌ H [cytoplasm] + Adenosine [cytoplasm]. adenosine transport in via proton symport reversible periplasm, encoded by xapB [STM2421].
- ATP [cytoplasm] + H2O [cytoplasm] + Adenosylcobalamin [periplasm] → H [cytoplasm] + ADP [cytoplasm] + Phosphate [cytoplasm] + Adenosylcobalamin [cytoplasm]. Adenosylcobalamin transport via ABC system periplasm, encoded by btuC [STM1340] and btuD [STM1342] and btuF [STM0206].
- 2-Oxoglutarate [periplasm] + H [periplasm] ⇌ H [cytoplasm] + 2-Oxoglutarate [cytoplasm]. 2 oxoglutarate reversible transport via symport periplasm, encoded by kgtP [STM2654].
- D-Alanyl-D-alanine [periplasm] + ATP [cytoplasm] + H2O [cytoplasm] → H [cytoplasm] + ADP [cytoplasm] + D-Alanyl-D-alanine [cytoplasm] + Phosphate [cytoplasm]. D alanyl D alanine DalaDala transport via ABC system periplasm, encoded by dppA [STM3630] and dppB [STM3629] and dppC [STM3628] and dppD [STM3627] and dppF [STM3626].
- L-Alanine [periplasm] + ATP [cytoplasm] + H2O [cytoplasm] → L-Alanine [cytoplasm] + H [cytoplasm] + ADP [cytoplasm] + Phosphate [cytoplasm]. L alanine transport via ABC system periplasm, encoded by livF [STM3560] and livG [STM3561] and livH [STM3563] and livJ [STM3567] and livM [STM3562].
- H [periplasm] + L-Alanine [periplasm] → L-Alanine [cytoplasm] + H [cytoplasm]. L alanine transport in via proton symport periplasm, encoded by cycA [STM4398].
- L-Alanine [periplasm] + Sodium [periplasm] → Sodium [cytoplasm] + L-Alanine [cytoplasm]. L alanine transport in via sodium symport periplasm, encoded by yaaJ [STM0006].
- Allantoin [periplasm] + H [periplasm] ⇌ H [cytoplasm] + Allantoin [cytoplasm]. allantoin transport in via proton symport periplasm, encoded by allP [STM0522].
- ATP [cytoplasm] + H2O [cytoplasm] + Aerobactin [periplasm] → Aerobactin [cytoplasm] + H [cytoplasm] + ADP [cytoplasm] + Phosphate [cytoplasm]. aerobactin transport via ABC system periplasm, encoded by fhuB [STM0194] and fhuC [STM0192] and fhuD [STM0193].
- ATP [cytoplasm] + H2O [cytoplasm] + L-Asparagine [periplasm] → H [cytoplasm] + ADP [cytoplasm] + L-Asparagine [cytoplasm] + Phosphate [cytoplasm]. L asparagine transport via ABC system periplasm, no gene assigned.
- H [periplasm] + L-Asparagine [periplasm] ⇌ H [cytoplasm] + L-Asparagine [cytoplasm]. L asparagine reversible transport via proton symport periplasm, encoded by ansP [STM1584].
- ATP [cytoplasm] + L-Aspartate [periplasm] + H2O [cytoplasm] → H [cytoplasm] + ADP [cytoplasm] + Phosphate [cytoplasm] + L-Aspartate [cytoplasm]. L aspartate transport via ABC system periplasm (EC 3.6.3.21), encoded by gltI [STM0665] and gltJ [STM0664] and gltK [STM0663] and gltL [STM0662].
- L-Aspartate [periplasm] + 2 H [periplasm] → L-Aspartate [cytoplasm] + 2 H [cytoplasm]. Aspartate transport via proton symport 2 H  periplasm, encoded by dctA [STM3614].
- L-Aspartate [periplasm] + H [periplasm] → L-Aspartate [cytoplasm] + H [cytoplasm]. L aspartate transport in via proton symport periplasm, encoded by gltP [STM4283].
- beta-Alanine [periplasm] + H [periplasm] → H [cytoplasm] + beta-Alanine [cytoplasm]. beta alanine transport in via proton symport periplasm, encoded by cycA [STM4398].
- Cobinamide [periplasm] + ATP [cytoplasm] + H2O [cytoplasm] → H [cytoplasm] + ADP [cytoplasm] + Phosphate [cytoplasm] + Cobinamide [cytoplasm]. Cobinamide transport via ABC system uptake periplasm (EC 3.6.3.33), encoded by btuC [STM1340] and btuD [STM1342] and btuF [STM0206].
- ATP [cytoplasm] + H2O [cytoplasm] + Cob-I-alamin [periplasm] → H [cytoplasm] + ADP [cytoplasm] + Phosphate [cytoplasm] + Cob-I-alamin [cytoplasm]. Cob 1 alamin transport via ABC system periplasm (EC 3.6.3.33), encoded by btuC [STM1340] and btuD [STM1342] and btuF [STM0206].
- Cys-Gly [periplasm] + ATP [cytoplasm] + H2O [cytoplasm] → H [cytoplasm] + ADP [cytoplasm] + Cys-Gly [cytoplasm] + Phosphate [cytoplasm]. L Cysteinylglycine Cys Gly transport via ABC system periplasm, encoded by dppA [STM3630] and dppB [STM3629] and dppC [STM3628] and dppD [STM3627] and dppF [STM3626].
- ATP [cytoplasm] + H2O [cytoplasm] + Choline [periplasm] → H [cytoplasm] + ADP [cytoplasm] + Phosphate [cytoplasm] + Choline [cytoplasm]. choline transport via ABC system periplasm, encoded by yehW [STM2162] and yehX [STM2163] and yehY [STM2164] and yehZ [STM2165].
- CO2 [periplasm] ⇌ CO2 [cytoplasm]. CO2 transporter via diffusion periplasm, spontaneous (no gene).
- ATP [cytoplasm] + H2O [cytoplasm] + coprogen [periplasm] → H [cytoplasm] + ADP [cytoplasm] + Phosphate [cytoplasm] + coprogen [cytoplasm]. coprogen transport via ABC system periplasm, encoded by fhuB [STM0194] and fhuC [STM0192] and fhuD [STM0193].
- L-Carnitine [periplasm] + ATP [cytoplasm] + H2O [cytoplasm] → H [cytoplasm] + ADP [cytoplasm] + Phosphate [cytoplasm] + L-Carnitine [cytoplasm]. L carnitine transport via ABC system periplasm, encoded by proV [STM2809] and proW [STM2810] and proX [STM2811].
- H [periplasm] + L-Carnitine [periplasm] ⇌ H [cytoplasm] + L-Carnitine [cytoplasm]. L carnitine outward transport H antiport, encoded by proP [STM4290].
- gamma-butyrobetaine [cytoplasm] + L-Carnitine [periplasm] → gamma-butyrobetaine [periplasm] + L-Carnitine [cytoplasm]. Carnitinebutyrobetaine antiporter periplasm, encoded by caiT [STM0074].
- ATP [cytoplasm] + crotonobetaine [periplasm] + H2O [cytoplasm] → H [cytoplasm] + ADP [cytoplasm] + crotonobetaine [cytoplasm] + Phosphate [cytoplasm]. crotonobetaine transport via ABC system periplasm, encoded by proV [STM2809] and proW [STM2810] and proX [STM2811].
- crotonobetaine [periplasm] + H [periplasm] ⇌ crotonobetaine [cytoplasm] + H [cytoplasm]. cronobetaine outward transport H antiport, encoded by proP [STM4290].
- ATP [cytoplasm] + H2O [cytoplasm] + L-Cystine [periplasm] → H [cytoplasm] + Phosphate [cytoplasm] + L-Cystine [cytoplasm] + ADP [cytoplasm]. L cystine uptake via ABC system periplasm (EC 3.6.3.21), no gene assigned.
- Cytidine [periplasm] + H [periplasm] → Cytidine [cytoplasm] + H [cytoplasm]. cytidine transport in via proton symport periplasm, encoded by nupG [STM3113] or nupC [STM2409].
- Cytidine [periplasm] + H [periplasm] ⇌ Cytidine [cytoplasm] + H [cytoplasm]. cytidine transport in via proton symport reversible periplasm, encoded by xapB [STM2421].
- Deoxyadenosine [periplasm] + H [periplasm] → Deoxyadenosine [cytoplasm] + H [cytoplasm]. deoxyadenosine transport in via proton symport periplasm, encoded by nupC [STM2409] or nupG [STM3113].
- H [periplasm] + D-Alanine [periplasm] → H [cytoplasm] + D-Alanine [cytoplasm]. D alanine transport in via proton symport periplasm, encoded by cycA [STM4398].
- meso-2-6-Diaminoheptanedioate [periplasm] + ATP [cytoplasm] + H2O [cytoplasm] → H [cytoplasm] + ADP [cytoplasm] + Phosphate [cytoplasm] + meso-2-6-Diaminoheptanedioate [cytoplasm]. M diaminopimelic acid ABC transport periplasm, encoded by fliY [STM1954].
- Deoxycytidine [periplasm] + H [periplasm] → Deoxycytidine [cytoplasm] + H [cytoplasm]. deoxycytidine transport in via proton symport periplasm, encoded by nupG [STM3113] or nupC [STM2409].
- Deoxyguanosine [periplasm] + H [periplasm] → Deoxyguanosine [cytoplasm] + H [cytoplasm]. deoxyguanosine transport in via proton symport periplasm, encoded by nupG [STM3113].
- Dihydroxyacetone [periplasm] ⇌ Dihydroxyacetone [cytoplasm]. Dihydroxyacetone transport via facilitated diffusion periplasm, no gene assigned.
- H [periplasm] + Deoxyinosine [periplasm] → Deoxyinosine [cytoplasm] + H [cytoplasm]. deoxyinosine transport in via proton symport periplasm, encoded by nupG [STM3113].
- H [periplasm] + D-Serine [periplasm] → H [cytoplasm] + D-Serine [cytoplasm]. D serine transport in via proton symport periplasm, encoded by cycA [STM4398].
- Deoxyuridine [periplasm] + H [periplasm] → Deoxyuridine [cytoplasm] + H [cytoplasm]. deoxyuridine transport in via proton symport periplasm, encoded by nupC [STM2409] or nupG [STM3113].
- D-Lactate [periplasm] + H [periplasm] ⇌ D-Lactate [cytoplasm] + H [cytoplasm]. D lactate transport via proton symport periplasm, encoded by lldP [STM3692].
- Ethanolamine [periplasm] + H [periplasm] → Ethanolamine [cytoplasm] + H [cytoplasm]. ethanolamine transport in via proton symport, encoded by eutH [STM2460].
- Ethanol [periplasm] + H [periplasm] ⇌ Ethanol [cytoplasm] + H [cytoplasm]. ethanol reversible transport via proton symport periplasm, no gene assigned.
- D-Fructose-6-phosphate [periplasm] + 2 Phosphate [cytoplasm] → 2 Phosphate [periplasm] + D-Fructose-6-phosphate [cytoplasm]. Fructose 6 phosphate transport via phosphate antiport periplasm, encoded by uhpT [STM3787].
- Formaldehyde [periplasm] ⇌ Formaldehyde [cytoplasm]. formaldehyde transport via diffusion periplasm, spontaneous (no gene).
- Enterochelin [cytoplasm] + H [periplasm] → Enterochelin [periplasm] + H [cytoplasm]. enterochelin transport secretion, encoded by ybdA [STM0593].
- H [periplasm] + L-Fucose [periplasm] ⇌ H [cytoplasm] + L-Fucose [cytoplasm]. L fucose transport via proton symport periplasm, encoded by fucP [STM2975].
- 2 H [periplasm] + Fumarate [periplasm] → Fumarate [cytoplasm] + 2 H [cytoplasm]. Fumarate transport via proton symport 2 H  periplasm, encoded by dctA [STM3614].
- Succinate [cytoplasm] + Fumarate [periplasm] ⇌ Fumarate [cytoplasm] + Succinate [periplasm]. succinatefumarate antiporter periplasm, encoded by dcuB [STM4301] or dcuC [STM0627] or dcuA [STM4325] or STM3599.
- Succinate [periplasm] + 2 H [periplasm] → Succinate [cytoplasm] + 2 H [cytoplasm]. succinate transport via proton symport 2 H  periplasm, encoded by dctA [STM3614].
- Citrate [periplasm] + Succinate [cytoplasm] → Citrate [cytoplasm] + Succinate [periplasm]. Citrate transport via succinate antiport periplasm, encoded by citT [STM0618].
- Succinate [periplasm] + 3 H [periplasm] → Succinate [cytoplasm] + 3 H [cytoplasm]. Succintate transport via proton symport 3 H  periplasm, encoded by dcuB [STM4301] or dcuA [STM4325] or STM3599.
- Succinate [cytoplasm] + H [periplasm] → Succinate [periplasm] + H [cytoplasm]. succinate transport out via proton antiport periplasm, no gene assigned.
- ATP [cytoplasm] + H2O [cytoplasm] + sn-Glycero-3-phosphocholine [periplasm] → H [cytoplasm] + ADP [cytoplasm] + sn-Glycero-3-phosphocholine [cytoplasm] + Phosphate [cytoplasm]. sn glycerol 3 phosphocholine transport via ABC system periplasm, encoded by ugpA [STM3556] and ugpB [STM3557] and ugpC [STM3554] and ugpE [STM3555].
- sn-Glycero-3-phosphoethanolamine [periplasm] + ATP [cytoplasm] + H2O [cytoplasm] → H [cytoplasm] + ADP [cytoplasm] + sn-Glycero-3-phosphoethanolamine [cytoplasm] + Phosphate [cytoplasm]. sn glycerol 3 phosphoethanolamine transport via ABC system periplasm, encoded by ugpA [STM3556] and ugpB [STM3557] and ugpC [STM3554] and ugpE [STM3555].
- ATP [cytoplasm] + Glycerophosphoglycerol [periplasm] + H2O [cytoplasm] → H [cytoplasm] + ADP [cytoplasm] + Glycerophosphoglycerol [cytoplasm] + Phosphate [cytoplasm]. sn glycerol 3 phosphoglycerol transport via ABC system periplasm, encoded by ugpA [STM3556] and ugpB [STM3557] and ugpC [STM3554] and ugpE [STM3555].
- ATP [cytoplasm] + H2O [cytoplasm] + sn-Glycero-3-phospho-1-inositol [periplasm] → H [cytoplasm] + ADP [cytoplasm] + sn-Glycero-3-phospho-1-inositol [cytoplasm] + Phosphate [cytoplasm]. sn glycerol 3 phosphoethanolamine transport via ABC system periplasm, encoded by ugpA [STM3556] and ugpB [STM3557] and ugpC [STM3554] and ugpE [STM3555].
- ATP [cytoplasm] + H2O [cytoplasm] + Glycerophosphoserine [periplasm] → H [cytoplasm] + ADP [cytoplasm] + Phosphate [cytoplasm] + Glycerophosphoserine [cytoplasm]. sn glycerol 3 phosphoserine transport via ABC system periplasm, encoded by ugpA [STM3556] and ugpB [STM3557] and ugpC [STM3554] and ugpE [STM3555].
- 2 Phosphate [cytoplasm] + D-Glucose-6-phosphate [periplasm] → 2 Phosphate [periplasm] + D-Glucose-6-phosphate [cytoplasm]. Glucose 6 phosphate transport via phosphate antiport periplasm, encoded by uhpT [STM3787].
- D-Galactonate [periplasm] + H [periplasm] → D-Galactonate [cytoplasm] + H [cytoplasm]. D galactonate transport via proton symport periplasm, encoded by dgoT [STM3827].
- D-Galactarate [periplasm] + H [periplasm] ⇌ D-Galactarate [cytoplasm] + H [cytoplasm]. D galactarte transport via proton symport reversible periplasm, encoded by gudT [STM2962].
- D-Galacturonate [periplasm] + H [periplasm] ⇌ D-Galacturonate [cytoplasm] + H [cytoplasm]. D galacturonate transport via proton symport reversible periplasm, encoded by STM3134.
- ATP [cytoplasm] + D-Galactose [periplasm] + H2O [cytoplasm] → D-Galactose [cytoplasm] + H [cytoplasm] + ADP [cytoplasm] + Phosphate [cytoplasm]. D galactose transport via ABC system periplasm (EC 3.6.3.17), encoded by mglA [STM2189] and mglB [STM2190] and mglC [STM2188].
- D-Galactose [periplasm] + H [periplasm] → D-Galactose [cytoplasm] + H [cytoplasm]. D galactose transport in via proton symport periplasm, encoded by galP [STM3091].
- D-Glucosamine-6-phosphate [periplasm] + 2 Phosphate [cytoplasm] → D-Glucosamine-6-phosphate [cytoplasm] + 2 Phosphate [periplasm]. D Glucosamine 6 phosphate transport via phosphate antiport periplasm, encoded by uhpT [STM3787].
- H [periplasm] + D-Gluconate [periplasm] ⇌ D-Gluconate [cytoplasm] + H [cytoplasm]. D gluconate transport via proton symport reversible periplasm, encoded by gntT [STM3512] or idnT [STM4482] or gntU [STM3541].
- D-Glucarate [periplasm] + H [periplasm] ⇌ D-Glucarate [cytoplasm] + H [cytoplasm]. D glucarate transport via proton symport reversible periplasm, encoded by gudT [STM2962].
- D-Glucuronate [periplasm] + H [periplasm] ⇌ H [cytoplasm] + D-Glucuronate [cytoplasm]. D glucuronate transport via proton symport reversible periplasm, encoded by STM3134 or kdgT [STM0161].
- ATP [cytoplasm] + H2O [cytoplasm] + D-Glucose [periplasm] → H [cytoplasm] + ADP [cytoplasm] + D-Glucose [cytoplasm] + Phosphate [cytoplasm]. D glucose transport via ABC system periplasm (EC 3.6.3.17), encoded by mglA [STM2189] and mglB [STM2190] and mglC [STM2188].
- H [periplasm] + D-Glucose [periplasm] → H [cytoplasm] + D-Glucose [cytoplasm]. D glucose transport in via proton symport periplasm, encoded by galP [STM3091].
- ATP [cytoplasm] + L-Glutamine [periplasm] + H2O [cytoplasm] → H [cytoplasm] + L-Glutamine [cytoplasm] + Phosphate [cytoplasm] + ADP [cytoplasm]. L glutamine transport via ABC system periplasm (EC 3.6.3.21), encoded by glnH [STM0830] and glnP [STM0829] and glnQ [STM0828].
- ATP [cytoplasm] + L-Glutamate [periplasm] + H2O [cytoplasm] → H [cytoplasm] + Phosphate [cytoplasm] + ADP [cytoplasm] + L-Glutamate [cytoplasm]. L glutamate transport via ABC system periplasm (EC 3.6.3.21), encoded by gltI [STM0665] and gltJ [STM0664] and gltK [STM0663] and gltL [STM0662].
- H [periplasm] + L-Glutamate [periplasm] ⇌ H [cytoplasm] + L-Glutamate [cytoplasm]. L glutamate transport via proton symport reversible periplasm, encoded by gltP [STM4283].
- L-Glutamate [periplasm] + Sodium [periplasm] → L-Glutamate [cytoplasm] + Sodium [cytoplasm]. Naglutamate symport periplasm, encoded by gltS [STM3746].
- D-Glyceraldehyde [periplasm] ⇌ D-Glyceraldehyde [cytoplasm]. Glyceraldehyde facilitated diffusion periplasm, encoded by glpF [STM4087].
- Glycine-betaine [periplasm] + ATP [cytoplasm] + H2O [cytoplasm] → H [cytoplasm] + ADP [cytoplasm] + Phosphate [cytoplasm] + Glycine-betaine [cytoplasm]. Glycine betaine transport via ABC system periplasm, encoded by yehW [STM2162] and yehX [STM2163] and yehY [STM2164] and yehZ [STM2165].
- ATP [cytoplasm] + Glycerol-3-phosphate [periplasm] + H2O [cytoplasm] → Glycerol-3-phosphate [cytoplasm] + H [cytoplasm] + ADP [cytoplasm] + Phosphate [cytoplasm]. sn Glycerol 3 phosphate transport via ABC system periplasm (EC 3.6.3.20), encoded by ugpA [STM3556] and ugpB [STM3557] and ugpC [STM3554] and ugpE [STM3555].
- Phosphate [cytoplasm] + Glycerol-3-phosphate [periplasm] → Glycerol-3-phosphate [cytoplasm] + Phosphate [periplasm]. Glycerol 3 phosphate phosphate antiporter periplasm, encoded by glpT [STM2283].
- R-Glycerate [periplasm] + H [periplasm] ⇌ R-Glycerate [cytoplasm] + H [cytoplasm]. D glycerate transport via proton symport reversible periplasm, encoded by gudT [STM2962].
- H [periplasm] + Glycolate [periplasm] ⇌ Glycolate [cytoplasm] + H [cytoplasm]. glycolate transport via proton symport reversible periplasm, encoded by lldP [STM3692].
- Glycolate [periplasm] + Sodium [periplasm] → Glycolate [cytoplasm] + Sodium [cytoplasm]. glycolate transport via sodium symport periplasm, encoded by yjcG [STM4273].
- Glycerol [cytoplasm] ⇌ Glycerol [periplasm]. glycerol transport via channel periplasm, encoded by glpF [STM4087] (can also be spontaneous).
- H [periplasm] + Glycine [periplasm] → Glycine [cytoplasm] + H [cytoplasm]. glycine transport in via proton symport periplasm, encoded by cycA [STM4398].
- H [periplasm] + Guanosine [periplasm] → H [cytoplasm] + Guanosine [cytoplasm]. guanosine transport in via proton symport periplasm, encoded by nupG [STM3113].
- H [periplasm] + Guanine [periplasm] → H [cytoplasm] + Guanine [cytoplasm]. guanine transport in via proton symport periplasm, encoded by yicE [STM3747].
- Guanine [periplasm] ⇌ Guanine [cytoplasm]. Guanine transport via diffusion periplasm, no gene assigned.
- H2O [periplasm] ⇌ H2O [cytoplasm]. H2O transport via diffusion periplasm, spontaneous (no gene).
- Hydrogen-sulfide [cytoplasm] → Hydrogen-sulfide [periplasm]. h2s transport periplasm, spontaneous (no gene).
- H2 [periplasm] ⇌ H2 [cytoplasm]. hydrogen transport diffusion periplasm, spontaneous (no gene).
- ATP [cytoplasm] + H2O [cytoplasm] + L-Histidine [periplasm] → H [cytoplasm] + ADP [cytoplasm] + L-Histidine [cytoplasm] + Phosphate [cytoplasm]. L histidine transport via ABC system periplasm (EC 3.6.3.21), encoded by hisJ [STM2354] and hisM [STM2352] and hisP [STM2351] and hisQ [STM2353].
- L-Histidine [periplasm] + H [periplasm] ⇌ L-Histidine [cytoplasm] + H [cytoplasm]. L histidine reversible transport via proton symport periplasm, encoded by aroP [STM0150].
- H [periplasm] + L-Homoserine [cytoplasm] → H [cytoplasm] + L-Homoserine [periplasm]. L homoserineserine efflux via proton symport, encoded by ybiF [STM0832] or rthB [STM3960].
- Hypoxanthine [periplasm] ⇌ Hypoxanthine [cytoplasm]. Hypoxanthine transport periplasm, no gene assigned.
- L-Idonate [periplasm] + H [periplasm] ⇌ L-Idonate [cytoplasm] + H [cytoplasm]. L idonate transport via proton symport reversible periplasm (EC 3.6.3), encoded by idnT [STM4482].
- ATP [cytoplasm] + L-Isoleucine [periplasm] + H2O [cytoplasm] → H [cytoplasm] + ADP [cytoplasm] + Phosphate [cytoplasm] + L-Isoleucine [cytoplasm]. L isoleucine transport via ABC system periplasm, encoded by livF [STM3560] and livG [STM3561] and livH [STM3563] and livJ [STM3567] and livM [STM3562].
- H [periplasm] + L-Isoleucine [periplasm] ⇌ H [cytoplasm] + L-Isoleucine [cytoplasm]. L isoleucine reversible transport via proton symport periplasm, encoded by brnQ [STM0399].
- Inosine [periplasm] + H [periplasm] → Inosine [cytoplasm] + H [cytoplasm]. inosine transport in via proton symport periplasm, encoded by nupG [STM3113].
- Inosine [periplasm] + H [periplasm] ⇌ Inosine [cytoplasm] + H [cytoplasm]. inosine transport in via proton symport reversible periplasm, encoded by xapB [STM2421].
- ATP [cytoplasm] + H2O [cytoplasm] + KDO-2-lipid-IV-A [cytoplasm] → H [cytoplasm] + Phosphate [cytoplasm] + KDO-2-lipid-IV-A [periplasm] + ADP [cytoplasm]. KDO 2 lipid IV A transport via ABC system periplasm, encoded by msbA [STM0984].
- ATP [cytoplasm] + H2O [cytoplasm] + L-Leucine [periplasm] → H [cytoplasm] + Phosphate [cytoplasm] + L-Leucine [cytoplasm] + ADP [cytoplasm]. L leucine transport via ABC system periplasm, encoded by (livF [STM3560] and livG [STM3561] and livH [STM3563] and livJ [STM3567] and livM [STM3562]) or (livF [STM3560] and livG [STM3561] and livH [STM3563] and livK [STM3564] and livM [STM3562]).
- H [periplasm] + L-Leucine [periplasm] ⇌ L-Leucine [cytoplasm] + H [cytoplasm]. L leucine reversible transport via proton symport periplasm, encoded by brnQ [STM0399].
- L-Lyxose [periplasm] + H [periplasm] → L-Lyxose [cytoplasm] + H [cytoplasm]. L Lyxose transport via proton symport periplasm, encoded by rhaT [STM4050].
- L-Lactate [periplasm] + H [periplasm] ⇌ L-Lactate [cytoplasm] + H [cytoplasm]. L lactate reversible transport via proton symport periplasm, encoded by lldP [STM3692].
- D-Malate [periplasm] + 2 H [periplasm] → D-Malate [cytoplasm] + 2 H [cytoplasm]. D Malate transport via proton symport 2 H  periplasm, encoded by dctA [STM3614].
- Maltohexaose [periplasm] + ATP [cytoplasm] + H2O [cytoplasm] → H [cytoplasm] + ADP [cytoplasm] + Phosphate [cytoplasm] + Maltohexaose [cytoplasm]. maltohexaose transport via ABC system periplasm, encoded by malE [STM4229] and malF [STM4228] and malG [STM4227] and malK [STM4230].
- ATP [cytoplasm] + H2O [cytoplasm] + Maltopentaose [periplasm] → H [cytoplasm] + ADP [cytoplasm] + Phosphate [cytoplasm] + Maltopentaose [cytoplasm]. maltopentaose transport via ABC system periplasm, encoded by malE [STM4229] and malF [STM4228] and malG [STM4227] and malK [STM4230].
- Maltotriose [periplasm] + ATP [cytoplasm] + H2O [cytoplasm] → H [cytoplasm] + Phosphate [cytoplasm] + ADP [cytoplasm] + Maltotriose [cytoplasm]. Maltotriose transport via ABC system periplasm (EC 3.6.3), encoded by malE [STM4229] and malF [STM4228] and malG [STM4227] and malK [STM4230].
- ATP [cytoplasm] + Maltotetraose [periplasm] + H2O [cytoplasm] → H [cytoplasm] + ADP [cytoplasm] + Maltotetraose [cytoplasm] + Phosphate [cytoplasm]. maltotetraose transport via ABC system periplasm (EC 3.6.3), encoded by malE [STM4229] and malF [STM4228] and malG [STM4227] and malK [STM4230].
- Maltose [periplasm] + ATP [cytoplasm] + H2O [cytoplasm] → H [cytoplasm] + ADP [cytoplasm] + Phosphate [cytoplasm] + Maltose [cytoplasm]. maltose transport via ABC system periplasm (EC 3.6.3.19), encoded by malE [STM4229] and malF [STM4228] and malG [STM4227] and malK [STM4230].
- L-Malate [periplasm] + 2 H [periplasm] → L-Malate [cytoplasm] + 2 H [cytoplasm]. Malate transport via proton symport 2 H  periplasm, encoded by dctA [STM3614].
- D-Mannose-6-phosphate [periplasm] + 2 Phosphate [cytoplasm] → 2 Phosphate [periplasm] + D-Mannose-6-phosphate [cytoplasm]. Mannose 6 phosphate transport via phosphate antiport periplasm, encoded by uhpT [STM3787].
- ATP [cytoplasm] + H2O [cytoplasm] + D-Methionine [periplasm] → H [cytoplasm] + Phosphate [cytoplasm] + D-Methionine [cytoplasm] + ADP [cytoplasm]. D methionine transport via ABC system periplasm, encoded by yaeE [STM0246] and abc [STM0247] and yaeC [STM0245].
- ATP [cytoplasm] + L-Methionine-Sulfoxide [periplasm] + H2O [cytoplasm] → H [cytoplasm] + Phosphate [cytoplasm] + ADP [cytoplasm] + L-Methionine-Sulfoxide [cytoplasm]. L methionine S oxide transport via ABC system periplasm, no gene assigned.
- ATP [cytoplasm] + L-methionine-R-sulfoxide [periplasm] + H2O [cytoplasm] → L-methionine-R-sulfoxide [cytoplasm] + H [cytoplasm] + ADP [cytoplasm] + Phosphate [cytoplasm]. L methionine R oxide transport via ABC system periplasm, no gene assigned.
- ATP [cytoplasm] + L-Methionine [periplasm] + H2O [cytoplasm] → H [cytoplasm] + ADP [cytoplasm] + Phosphate [cytoplasm] + L-Methionine [cytoplasm]. L methionine transport via ABC system periplasm, encoded by yaeE [STM0246] and abc [STM0247] and yaeC [STM0245].
- H [periplasm] + Mn2 [periplasm] → H [cytoplasm] + Mn2 [cytoplasm]. manganese Mn2 transport in via proton symport periplasm, encoded by mntH [STM2408].